Lactobacillus plantarum strain K35 (Tjmoutinho/Lactobacillus): Peptidoglycan biosynthesis
Organism: Lactiplantibacillus plantarum
7 reactions and 5 genes.
The model file names no subsystems; reactions are grouped by the subsystem or pathway that their identifiers have in BiGG, VMH, KEGG or MetaCyc, so a group may be only a fragment of its pathway.

reaction | equation | compartment | EC | gene rule | PMID
rxn02009_c: UDP-N-acetylmuramoyl-L-alanyl-D-glutamate:L-lysine gamma-ligase (ADP-forming) | ATP + L-Lysine + UDP-N-acetylmuramoyl-L-alanyl-D-glutamate <=> ADP + Phosphate + H+ + UDP-N-acetylmuramoyl-L-alanyl-D-glutamyl-L-lysine | cytosol | 6.3.2.7 | 1590_._326_._peg_._166 | -
rxn03901_c: Undecaprenyl-diphosphate phosphohydrolase | H2O + Bactoprenyl diphosphate => Phosphate + 2 H+ + Undecaprenylphosphate | cytosol | 3.6.1.27 | 1590_._326_._peg_._2032 | -
rxn03903_c: UDPMurAc(oyl-L-Ala-D-gamma-Glu-L-Lys-D-Ala-D-Ala):undecaprenyl-phosphate phospho-N-acetylmuramoyl-pentapeptide-transferase | Undecaprenylphosphate + UDPMurAc(oyl-L-Ala-D-gamma-Glu-L-Lys-D-Ala-D-Ala) <=> UMP + MurAc(oyl-L-Ala-D-gamma-Glu-L-Lys-D-Ala-D-Ala)-diphospho- undecaprenol | cytosol | 2.7.8.13 | 1590_._326_._peg_._3491 | -
rxn03904_c: UDP-N-acetylmuramoyl-L-alanyl-gamma-D-glutamyl-meso-2,6-diaminopimeloyl-D-alanyl-D-alanine:undecaprenyl-phosphate phospho-N-acetylmuramoyl-pentapeptide-transferase | Undecaprenylphosphate + UDP-N-acetylmuramoyl-L-alanyl-D-glutamyl-6-carboxy-L-lysyl-D-alanyl- D-alanine <=> UMP + Undecaprenyl-diphospho-N-acetylmuramoyl-L-alanyl-D-glutamyl-meso-2-6-diaminopimeloyl-D-alanyl-D-alanine | cytosol | 2.7.8.13 | 1590_._326_._peg_._3491 | -
rxn03408_c: UDP-N-acetyl-D-glucosamine:undecaprenyl-diphospho-N-acetylmuramoyl-L-alanyl-gamma-D-glutamyl-meso-2,6-diaminopimeloyl-D-alanyl-D-alanine 4-beta-N-acetylglucosaminlytransferase | UDP-N-acetylglucosamine + Undecaprenyl-diphospho-N-acetylmuramoyl-L-alanyl-D-glutamyl-meso-2-6-diaminopimeloyl-D-alanyl-D-alanine <=> UDP + Undecaprenyl-diphospho-N-acetylmuramoyl--N-acetylglucosamine-L-ala-D-glu-meso-2-6-diaminopimeloyl-D-ala-D-ala | cytosol | 2.4.1.227 | 1590_._326_._peg_._3489 | -
rxn03933_c: UDP-N-acetyl-D-glucosamine:N-acetyl-alpha-D-muramyl(oyl-L-Ala-gamma-D-Glu-L-Lys-D-Ala-D-Ala)-diphosphoundecaprenol 4-beta-N-acetylglucosaminlytransferase | UDP-N-acetylglucosamine + MurAc(oyl-L-Ala-D-gamma-Glu-L-Lys-D-Ala-D-Ala)-diphospho- undecaprenol <=> UDP + Undecaprenyl-diphospho-N-acetylmuramoyl-(N-acetylglucosamine)-L-alanyl-gamma-D-glutamyl-L-lysyl-D-alanyl-D-alanine | cytosol | 2.4.1.227 | 1590_._326_._peg_._3489 | -
rxn03407_c: Undecaprenyl-diphospho-N-acetylmuramoyl-(N-acetylglucosamine)-L-alanyl-gamma-D-glutamyl-L-lysyl-D-alanyl-D-alanine:ammonia ligase (ADP-forming) | ATP + NH3 + Undecaprenyl-diphospho-N-acetylmuramoyl-(N-acetylglucosamine)-L-alanyl-gamma-D-glutamyl-L-lysyl-D-alanyl-D-alanine => ADP + Phosphate + H+ + Undecaprenyl-diphospho-N-acetylmuramoyl-(N-acetylglucosamine)-L-alanyl-D-isoglutaminyl-L-lysyl-D-alanyl-D-alanine | cytosol | 6.3.5.- | 1590_._326_._peg_._176 | -

Genes: 1590_._326_._peg_._3489, 1590_._326_._peg_._3491, 1590_._326_._peg_._166, 1590_._326_._peg_._176, 1590_._326_._peg_._2032